menaquinol-12 biosynthesis in Nostoc punctiforme
Subsystem of Nostoc-punctiforme (paromita98/RECONSTRUCTION-OF-GENOME-SCALE-METABOLIC-MODEL), a genome-scale metabolic model of Nostoc punctiforme. It holds 3 reactions.

1. rxn04674 (rxn04674_c0), EC 2.1.1.163
   S-Adenosyl-L-methionine + Demethylphylloquinone => H+ + S-Adenosyl-homocysteine + Vitamin K1  (cytosol)

2. S-adenosylmethione:2-demthylmenaquinole methyltransferase (menaquinone 8) (rxn08130_c0), EC 2.1.1.163
   S-Adenosyl-L-methionine + 2-Demethylmenaquinol 8 => H+ + S-Adenosyl-homocysteine + Menaquinol 8  (cytosol)

3. RXN-9220 (rxn25456_c0), EC 2.1.1.163
   S-Adenosyl-L-methionine + 2-[(2E,6E,10E,14E,18E)-3,7,11,15,19,23-hexamethyltetracosa-2,6,10,14,18,22-hexaen-1-yl]naphthalene-1,4-diol => H+ + S-Adenosyl-homocysteine + Menaquinol6  (cytosol)